Pyrimidine synthesis in Escherichia coli p0305293 7
Subsystem of AGORA2 Escherichia coli p0305293 7, a genome-scale metabolic model of Escherichia coli p0305293 7, version 2.01. It holds 23 reactions and 17 genes.

1. Carbamoyl-Phosphate Synthase (Glutamine-Hydrolysing) (CBPS), EC 6.3.5.5
   2 ATP + L-glutamine + Water + Bicarbonate => 2 ADP + Carbamoyl phosphate + L-glutamate + 2 proton + hydrogenphosphate  (cytosol)
   Genes: 1116095.3.341_4.peg or 1116095.3.342_1.peg
   Rhea 18636; KEGG R00575; MetaNetX MNXR96485

2. aspartate carbamoyltransferase (ASPCT), EC 2.1.3.2
   L-aspartate + Carbamoyl phosphate => N-Carbamoyl-L-aspartate + proton + hydrogenphosphate  (cytosol)
   Genes: 1116095.3.4963_5.peg
   Rhea 20016; KEGG R01397; MetaNetX MNXR96080

3. Dihydroorotase (DHORTS), EC 3.5.2.3
   (S)-dihydroorotate + Water <=> N-Carbamoyl-L-aspartate + proton  (cytosol)
   Genes: 1116095.3.1466_6.peg
   Rhea 24299; KEGG R01993; MetaNetX MNXR97428

4. CTP Synthase (Glutamine) (CTPS2), EC 6.3.4.2
   ATP + L-glutamine + Water + UTP => ADP + CTP + L-glutamate + 2 proton + hydrogenphosphate  (cytosol)
   Genes: 1116095.3.3296_19.peg
   Rhea 26429; KEGG R00573; MetaNetX MNXR96945

5. dihydoorotic acid dehydrogenase (quinone8) (DHORD2), EC 1.3.5.2
   (S)-dihydroorotate + Ubiquinone-8 => Orotate + Ubiquinol-8  (cytosol)
   Genes: 1116095.3.1344_12.peg
   MetaNetX MNXR68704

6. Orotidine-5-phosphate pyrophosphate phosphoribosyltransferase (OROTPT), EC 2.4.2.10
   Orotate + 5-Phospho-alpha-D-ribose 1-diphosphate => Orotidine 5-phosphate + Diphosphate  (cytosol)
   Genes: 1116095.3.4280_13.peg
   MetaNetX MNXR69599

7. Orotidine-5-Phosphate Decarboxylase (OMPDC), EC 4.1.1.23
   proton + Orotidine 5-phosphate => Carbon dioxide + UMP  (cytosol)
   Genes: 1116095.3.1783_14.peg
   Rhea 11599; KEGG R00965; MetaNetX MNXR102190

8. dihydroorotic acid (menaquinone-8) (DHORD5), EC 1.3.5.2
   (S)-dihydroorotate + Menaquinone 8 => Menaquinol 8 + Orotate  (cytosol)
   Genes: 1116095.3.1344_12.peg
   MetaNetX MNXR26702

9. Uridine Kinase (ATP:Uridine) (URIK1), EC 2.7.1.213, 2.7.1.48
   ATP + Uridine => ADP + proton + UMP  (cytosol)
   Genes: ECP03052937_RS13095
   KEGG R00964; MetaNetX MNXR105162

10. cytidine kinase (dCTP:Cytidine) (URIK10), EC 2.7.1.48
   Cytidine + dCTP => CMP + dCDP + proton  (cytosol)
   Genes: ECP03052937_RS13095
   MetaNetX MNXR73903

11. cytidine kinase (dUTP:Cytidine) (URIK11), EC 2.7.1.48
   Cytidine + dUTP => CMP + dUDP + proton  (cytosol)
   Genes: ECP03052937_RS13095
   MetaNetX MNXR73904

12. cytidine kinase (dATP:Cytidine) (URIK12), EC 2.7.1.48
   Cytidine + dATP => CMP + dADP + proton  (cytosol)
   Genes: ECP03052937_RS13095
   MetaNetX MNXR59265

13. cytidine kinase (dGTP:Cytidine) (URIK13), EC 2.7.1.48
   Cytidine + dGTP => CMP + dGDP + proton  (cytosol)
   Genes: ECP03052937_RS13095
   MetaNetX MNXR73843

14. cytidine kinase (dTTP:Cytidine) (URIK14), EC 2.7.1.48
   Cytidine + dTTP => CMP + dTDP + proton  (cytosol)
   Genes: ECP03052937_RS13095
   MetaNetX MNXR73844

15. uridine kinase (GTP:Uridine) (URIK2), EC 2.7.1.48
   GTP + Uridine => GDP + proton + UMP  (cytosol)
   Genes: ECP03052937_RS13095
   KEGG R00968; MetaNetX MNXR105163

16. uridine kinase (ITP:Uridine) (URIK3), EC 2.7.1.48
   ITP(3-) + Uridine => proton + IDP(3-) + UMP  (cytosol)
   Genes: ECP03052937_RS13095
   KEGG R00970; MetaNetX MNXR105164

17. uridine kinase (UTP:Uridine) (URIK4), EC 2.7.1.48
   Uridine + UTP => proton + UDP + UMP  (cytosol)
   Genes: ECP03052937_RS13095
   MetaNetX MNXR73712

18. uridine kinase (dCTP:Uridine) (URIK5), EC 2.7.1.48
   dCTP + Uridine => dCDP + proton + UMP  (cytosol)
   Genes: ECP03052937_RS13095
   MetaNetX MNXR73895

19. uridine kinase (dUTP:Uridine) (URIK6), EC 2.7.1.48
   dUTP + Uridine => dUDP + proton + UMP  (cytosol)
   Genes: ECP03052937_RS13095
   MetaNetX MNXR73896

20. uridine kinase (dATP:Uridine) (URIK7), EC 2.7.1.48
   dATP + Uridine => dADP + proton + UMP  (cytosol)
   Genes: ECP03052937_RS13095
   MetaNetX MNXR59266

21. uridine kinase (dGTP:Uridine) (URIK8), EC 2.7.1.48
   dGTP + Uridine => dGDP + proton + UMP  (cytosol)
   Genes: ECP03052937_RS13095
   MetaNetX MNXR73814

22. uridine kinase (dTTP:Uridine) (URIK9), EC 2.7.1.48
   dTTP + Uridine => dTDP + proton + UMP  (cytosol)
   Genes: ECP03052937_RS13095
   MetaNetX MNXR73845

23. yUMP synthetase (YUMPS), EC 4.2.1.70
   alpha-D-Ribose 5-phosphate + uracil <=> Water + Pseudouridine 5-phosphate  (cytosol)
   Genes: (ECP03052937_RS14390 and ECP03052937_RS19375) or (ECP03052937_RS15730 and ECP03052937_RS09010 and ECP03052937_RS13755 and ECP03052937_RS01970 and ECP03052937_RS07625 and ECP03052937_RS08350)
   MetaNetX MNXR70083